AGORA2 Escherichia coli O104 H4 str LB226692: Purine catabolism
Organism: Escherichia coli O104 H4 str LB226692
15 reactions and 17 genes.

- 5-amino-1-(5-phospho-D-ribosyl)imidazole-4-carboxylate + proton → 5-amino-1-(5-phospho-D-ribosyl)imidazole + Carbon dioxide in the cytosol. 5aizc decarboxylase (EC 4.1.1.21), encoded by (Escherichia_coli_O104_H4_str_LB226692__.RAST.CDS.93 and Escherichia_coli_O104_H4_str_LB226692__.RAST.CDS.94) or Escherichia_coli_O104_H4_str_LB226692__.RAST.CDS.94 or Escherichia_coli_O104_H4_str_LB226692__.RAST.CDS.93.
- Adenosine + Water + proton → Inosine + Ammonium in the cytosol. Adenosine Deaminase (EC 3.5.4.4), encoded by Escherichia_coli_O104_H4_str_LB226692__.RAST.CDS.3966.
- Inosine + hydrogenphosphate ⇌ Hypoxanthine + alpha-D-Ribose 1-phosphate in the cytosol. Purine-Nucleoside Phosphorylase (Inosine) (EC 2.4.2.1, 2.4.2.15), encoded by Escherichia_coli_O104_H4_str_LB226692__.RAST.CDS.669 or Escherichia_coli_O104_H4_str_LB226692__.RAST.CDS.2986.
- Deoxyinosine + hydrogenphosphate ⇌ 2-Deoxy-D-ribose 1-phosphate + Hypoxanthine in the cytosol. Purine-Nucleoside Phosphorylase (Deoxyinosine) (EC 2.4.2.1, 2.4.2.4), encoded by Escherichia_coli_O104_H4_str_LB226692__.RAST.CDS.669 or Escherichia_coli_O104_H4_str_LB226692__.RAST.CDS.2986.
- 2-deoxyadenosine + hydrogenphosphate ⇌ 2-Deoxy-D-ribose 1-phosphate + Adenine in the cytosol. Purine-Nucleoside Phosphorylase (Deoxyadenosine) (EC 2.4.2.1), encoded by Escherichia_coli_O104_H4_str_LB226692__.RAST.CDS.669 or Escherichia_coli_O104_H4_str_LB226692__.RAST.CDS.2986.
- Deoxyguanosine + hydrogenphosphate ⇌ 2-Deoxy-D-ribose 1-phosphate + Guanine in the cytosol. Purine-Nucleoside Phosphorylase (Deoxyguanosine) (EC 2.4.2.1, 2.4.2.4), encoded by Escherichia_coli_O104_H4_str_LB226692__.RAST.CDS.669 or Escherichia_coli_O104_H4_str_LB226692__.RAST.CDS.2986.
- Guanine + Water + proton → Ammonium + Xanthine in the cytosol. Guanine Deaminase (EC 3.5.4.3), encoded by Escherichia_coli_O104_H4_str_LB226692__.RAST.CDS.2502.
- Diphosphate + Xanthosine 5-phosphate ⇌ 5-Phospho-alpha-D-ribose 1-diphosphate + Xanthine in the cytosol. Xanthine phosphoribosyltransferase, reversible (EC 2.4.2.22, 2.4.2.8), encoded by Escherichia_coli_O104_H4_str_LB226692__.RAST.CDS.526 or Escherichia_coli_O104_H4_str_LB226692__.RAST.CDS.387.
- Water + Nicotinamide adenine dinucleotide + Xanthine → proton + Nicotinamide adenine dinucleotide - reduced + Urate in the cytosol. Xanthine:NAD+ Oxidoreductase (EC 1.17.1.4), encoded by Escherichia_coli_O104_H4_str_LB226692__.RAST.CDS.340 or (Escherichia_coli_O104_H4_str_LB226692__.RAST.CDS.2519 and Escherichia_coli_O104_H4_str_LB226692__.RAST.CDS.2517 and Escherichia_coli_O104_H4_str_LB226692__.RAST.CDS.2518).
- Guanosine + hydrogenphosphate ⇌ Guanine + alpha-D-Ribose 1-phosphate in the cytosol. Purine-Nucleoside Phosphorylase (Guanosine) (EC 2.4.2.1, 2.4.2.15), encoded by Escherichia_coli_O104_H4_str_LB226692__.RAST.CDS.669 or Escherichia_coli_O104_H4_str_LB226692__.RAST.CDS.2986.
- Adenosine + Water → Adenine + D-ribose in the cytosol. adenosine hydrolase (EC 3.2.2.8), encoded by Escherichia_coli_O104_H4_str_LB226692__.RAST.CDS.622 or Escherichia_coli_O104_H4_str_LB226692__.RAST.CDS.3248.
- Allantoin + Water → allantoate + proton in the cytosol. allantoinase (EC 3.5.2.5), encoded by Escherichia_coli_O104_H4_str_LB226692__.RAST.CDS.104.
- Water + IMP → Inosine + hydrogenphosphate in the cytosol. 5-Nucleotidase (IMP) (EC 3.1.3.5, 3.1.3.99), encoded by Escherichia_coli_O104_H4_str_LB226692__.RAST.CDS.135.
- Nicotinamide adenine dinucleotide + (-)-Ureidoglycolate → proton + Nicotinamide adenine dinucleotide - reduced + Oxalureate in the cytosol. ureidoglycolate dehydrogenase (EC 1.1.1.154), encoded by Escherichia_coli_O104_H4_str_LB226692__.RAST.CDS.99.
- Nicotinamide adenine dinucleotide phosphate + (-)-Ureidoglycolate ⇌ proton + Nicotinamide adenine dinucleotide phosphate - reduced + Oxalureate in the cytosol. (S)-urdglyc[c]:nad[c]P+ oxidoreductase (EC 1.1.1.154), encoded by Escherichia_coli_O104_H4_str_LB226692__.RAST.CDS.99.

Genes: Escherichia_coli_O104_H4_str_LB226692__.RAST.CDS.93, Escherichia_coli_O104_H4_str_LB226692__.RAST.CDS.94, Escherichia_coli_O104_H4_str_LB226692__.RAST.CDS.3966, Escherichia_coli_O104_H4_str_LB226692__.RAST.CDS.622, Escherichia_coli_O104_H4_str_LB226692__.RAST.CDS.3248, Escherichia_coli_O104_H4_str_LB226692__.RAST.CDS.104, Escherichia_coli_O104_H4_str_LB226692__.RAST.CDS.2502, Escherichia_coli_O104_H4_str_LB226692__.RAST.CDS.135, Escherichia_coli_O104_H4_str_LB226692__.RAST.CDS.669, Escherichia_coli_O104_H4_str_LB226692__.RAST.CDS.2986, Escherichia_coli_O104_H4_str_LB226692__.RAST.CDS.99, Escherichia_coli_O104_H4_str_LB226692__.RAST.CDS.526, Escherichia_coli_O104_H4_str_LB226692__.RAST.CDS.387, Escherichia_coli_O104_H4_str_LB226692__.RAST.CDS.340, Escherichia_coli_O104_H4_str_LB226692__.RAST.CDS.2519, Escherichia_coli_O104_H4_str_LB226692__.RAST.CDS.2517, Escherichia_coli_O104_H4_str_LB226692__.RAST.CDS.2518